One subsystem of RA11 (SystemsBioinformatics/pub-data), a genome-scale metabolic model of Pseudomonas putida KT2440: 3 reactions and 1 gene.

1. narbomycin C12-monooxygenase, EC 1.14.13.185
   narbomycin + NADPH + oxygen + H+ => pikromycin + NADP+ + H2O  (system)
   Genes: PP_1955

2. pikromycin C14-monooxygenase, EC 1.14.13.185
   pikromycin + NADPH + oxygen + H+ => novapikromycin + NADP+ + H2O  (system)
   Genes: PP_1955
   Evidence: PMID 16724858

3. narbomycin C14-monooxygenase, EC 1.14.13.185
   narbomycin + NADPH + oxygen + H+ => neopikromycin + NADP+ + H2O  (system)
   Genes: PP_1955
   Evidence: PMID 16724858

Subsystem: narbomycin, pikromycin and novapikromycin biosynthesis